BiGGr 316407_41: Cofactor and Prosthetic Group Metabolism
Organism: Escherichia coli str. K-12 substr. W3110 (genome 316407.41)
5 reactions and 7 genes.
The model file names no subsystems; reactions are grouped by the subsystem or pathway that their identifiers have in BiGG, VMH, KEGG or MetaCyc, so a group may be only a fragment of its pathway.

reaction | equation | compartment | EC | gene rule | PMID
riboflavin synthase | 5-amino-6-(D-ribitylamino)uracil + (2S)-2-hydroxy-3-oxobutyl phosphate(2-) → 6,7-dimethyl-8-(1-D-ribityl)lumazine + 2 H2O + phosphate | cytosol | - | IHCJIIMH_00323 | -
pyridoxal kinase | ATP(4-) + pyridoxal → ADP(3-) + hydron + pyridoxal 5'-phosphate(2-) | cytosol | - | IHCJIIMH_02351 or IHCJIIMH_01563 | -
superoxide dismutase | 2 hydron + 2 superoxide → hydrogen peroxide + dioxygen | cytosol | - | IHCJIIMH_03280 or IHCJIIMH_01583 | -
hydroxyethylthiazole kinase | 5-(2-hydroxyethyl)-4-methylthiazole + ATP(4-) → 4-methyl-5-(2-phosphonatooxyethyl)thiazole(2-) + ADP(3-) + hydron | cytosol | - | IHCJIIMH_02029 | -
phosphopantothenate-cysteine ligase | (R)-4'-phosphonatopantothenate(3-) + CTP(4-) + L-cysteine zwitterion → N-[(R)-4-phosphonatopantothenoyl]-L-cysteinate(3-) + cytidine 5'-monophosphate(2-) + hydron + diphosphate(3-) | cytosol | - | IHCJIIMH_03553 | -

Genes: IHCJIIMH_00323, IHCJIIMH_02351, IHCJIIMH_01563, IHCJIIMH_02029, IHCJIIMH_03553, IHCJIIMH_03280, IHCJIIMH_01583